Biosynthesis of type II polyketide products in Enterobacter cloacae subsp. dissolvens SDM
Subsystem of Path2Models BMID000000142534, a genome-scale metabolic model of Enterobacter cloacae subsp. dissolvens SDM. It holds 1 reaction and 2 genes.
The model assigns no subsystems; reactions are grouped by the KEGG pathway of their KEGG reaction, so a group may be only a fragment of its pathway. Arrows are two-way because the pipeline did not curate directions.

1. FMNH2:NAD+ oxidoreductase (MNXR55427_i), EC 1.5.1.-, 1.5.1.29, 1.5.1.39, 1.5.1.41, 1.5.1.42
   2 H(+) + NADH(2-) + flavin mononucleotide <=> FMNH2 + NAD(+)  (intracellular)
   Genes: A3UG_21960 or A3UG_07690